Protein export - Escherichia coli O104:H4 2009EL-2050 (EAEC)
KEGG pathway esm03060
Organism: Escherichia coli O104:H4 2009EL-2050 (EAEC) (Prokaryotes > Bacteria > Enterobacteria > Escherichia)
The steps and any description are KEGG's general ones. This genome's genes are matched to them by orthology.
Class: Genetic Information Processing > Folding, sorting and degradation

## Genes
secY (O3M_02545): preprotein translocase subunit SecY [K03076]
secE (O3M_23875): preprotein translocase subunit SecE [K03073]
secG (O3M_03110): preprotein translocase subunit SecG [K03075]
secD (O3M_19460): preprotein translocase subunit SecD [K03072]
secF (O3M_19455): preprotein translocase subunit SecF [K03074]
yajC (O3M_19465): preprotein translocase subunit YajC [K03210]
O3M_25240: membrane protein insertase [K03217]
O3M_20965: preprotein translocase subunit SecA [K03070; EC 7.4.2.8]
O3M_00810: preprotein translocase subunit SecB [K03071]
O3M_20970: SecA regulator SecM [K13301]
O3M_06425: signal recognition particle protein [K03106; EC 3.6.5.4]
O3M_01780: signal recognition particle-docking protein FtsY [K03110]
tatA (O3M_24595): twin arginine translocase protein A [K03116]
O3M_24590: sec-independent translocase [K03117]
O3M_24585: twin-arginine protein translocation system subunit TatC [K03118]
tatE (O3M_18440): twin arginine translocase protein E [K03425]
O3M_06615: signal peptidase I [K03100; EC 3.4.21.89]
lspA (O3M_21315): lipoprotein signal peptidase [K03101; EC 3.4.23.36]
